Thiamine metabolism in Bacteroides ovatus SD CMC 3f
Subsystem of AGORA2 Bacteroides ovatus SD CMC 3f, a genome-scale metabolic model of Bacteroides ovatus SD CMC 3f, version 2.01. It holds 8 reactions and 10 genes.

1. 4-amino-5-hydroxymethyl-2-methylpyrimidine synthetase
   5-amino-1-(5-phospho-D-ribosyl)imidazole + H2O => 4-Amino-5-hydroxymethyl-2-methylpyrimidine + glycolaldehyde + 0.5 O2 + phosphate  (cytosol)
   Genes: 702443.3.peg.5237

2. hydroxymethylpyrimidine kinase (ATP), EC 2.7.1.49
   4-Amino-5-hydroxymethyl-2-methylpyrimidine + ATP => 4-Amino-2-methyl-5-phosphomethylpyrimidine + ADP + H+  (cytosol)
   Genes: 702443.3.peg.1798

3. phosphomethylpyrimidine kinase, EC 2.7.4.7
   4-Amino-2-methyl-5-phosphomethylpyrimidine + ATP => 2-Methyl-4-amino-5-hydroxymethylpyrimidine diphosphate + ADP  (cytosol)
   Genes: 702443.3.peg.1798

4. thiamine-phosphate diphosphorylase, EC 2.5.1.3
   2-Methyl-4-amino-5-hydroxymethylpyrimidine diphosphate + 4-Methyl-5-(2-phosphoethyl)-thiazole + H+ => Diphosphate + Thiamin monophosphate  (cytosol)
   Genes: 702443.3.peg.5235 or 702443.3.peg.5240

5. thiamine-phosphate kinase, EC 2.7.4.16
   ATP + Thiamin monophosphate => ADP + Thiamine diphosphate  (cytosol)
   Genes: 702443.3.peg.3208

6. 4-amino-2-methyl-5-phosphomethylpyrimidine synthetase
   5-amino-1-(5-phospho-D-ribosyl)imidazole + H2O + NAD+ => 4-Amino-2-methyl-5-phosphomethylpyrimidine + 2 Formate + 3 H+ + NADH  (cytosol)
   Genes: 702443.3.peg.5237

7. thiazole phosphate synthesis
   ATP + L-cysteine + 1-deoxy-D-xylulose 5-phosphate + L-tyrosine => 4-Hydroxy-benzyl alcohol + 4-Methyl-5-(2-phosphoethyl)-thiazole + L-alanine + AMP + CO2 + H2O + H+ + Diphosphate  (cytosol)
   Genes: 702443.3.peg.5234 and 702443.3.peg.5236 and 702443.3.peg.5238 and 702443.3.peg.5239

8. Thiamin Pyrophosphokinase (Ec 2.7.6.2)
   ATP + Thiamin => AMP + H+ + Thiamine diphosphate  (cytosol)
   Genes: 702443.3.peg.1488

Genes: 702443.3.peg.5237, 702443.3.peg.1798, 702443.3.peg.5234, 702443.3.peg.5236, 702443.3.peg.5238, 702443.3.peg.5239, 702443.3.peg.1488, 702443.3.peg.3208, 702443.3.peg.5235, 702443.3.peg.5240